Bdellovibrio bacteriovorus HD100 SEED model (ModelSEED/ProjectNotebooks): Purine conversions
Organism: Bdellovibrio bacteriovorus HD100
19 reactions and 14 genes.

1. dGTP triphosphohydrolase, EC 3.1.5.1
   H2O + dGTP ⇌ H+ + Deoxyguanosine + Triphosphate  (cytosol)
   Genes: peg.371

2. ATP:AMP phosphotransferase, EC 2.7.4.3
   ATP + dAMP ⇌ ADP + dADP  (cytosol)
   Genes: peg.2709

3. Deoxyadenosine aminohydrolase, EC 3.5.4.4
   H2O + H+ + Deoxyadenosine → NH3 + Deoxyinosine  (cytosol)
   Genes: peg.3182

4. Deoxyinosine:orthophosphate ribosyltransferase, EC 2.4.2.1
   Phosphate + H+ + Deoxyinosine ⇌ HYXN + deoxyribose-1-phosphate  (cytosol)
   Genes: peg.3532

5. inosine:orthophosphate ribosyltransferase, EC 2.4.2.1
   Phosphate + H+ + Inosine ⇌ HYXN + Ribose 1-phosphate  (cytosol)
   Genes: peg.3532

6. IMP:pyrophosphate phosphoribosyltransferase, EC 2.4.2.8
   PRPP + HYXN → PPi + IMP  (cytosol)
   Genes: peg.111 or peg.2951

7. IMP:L-aspartate ligase (GDP-forming), EC 6.3.4.4
   GTP + L-Aspartate + IMP → Phosphate + GDP + 2 H+ + Adenylosuccinate  (cytosol)
   Genes: peg.1323

8. N6-(1,2-Dicarboxyethyl)AMP AMP-lyase, EC 4.3.2.2
   Adenylosuccinate ⇌ AMP + Fumarate  (cytosol)
   Genes: peg.1777

9. IMP:NAD+ oxidoreductase, EC 1.1.1.205
   H2O + NAD + IMP ⇌ NADH + H+ + XMP  (cytosol)
   Genes: peg.1619 or peg.1904

10. Xanthosine-5'-phosphate:L-glutamine amido-ligase (AMP-forming), EC 6.3.5.2
   H2O + ATP + L-Glutamine + XMP → PPi + AMP + L-Glutamate + H+ + GMP  (cytosol)
   Genes: peg.1903

11. Adenosine:orthophosphate ribosyltransferase, EC 2.4.2.1
   Phosphate + H+ + Adenosine ⇌ Adenine + Ribose 1-phosphate  (cytosol)
   Genes: peg.3532

12. AMP phosphoribohydrolase, EC 3.2.2.4
   H2O + AMP ⇌ ribose-5-phosphate + Adenine  (cytosol)
   Genes: peg.1113

13. AMP:pyrophosphate phosphoribosyltransferase, EC 2.4.2.7
   PRPP + Adenine → PPi + AMP  (cytosol)
   Genes: peg.767

14. Xanthosine:orthophosphate ribosyltransferase, EC 2.4.2.1
   Phosphate + H+ + Xanthosine ⇌ XAN + Ribose 1-phosphate  (cytosol)
   Genes: peg.3532

15. guanosine:orthophosphate ribosyltransferase, EC 2.4.2.1
   Phosphate + H+ + Guanosine ⇌ Guanine + Ribose 1-phosphate  (cytosol)
   Genes: peg.3532

16. GMP:pyrophosphate phosphoribosyltransferase, EC 2.4.2.7
   PRPP + Guanine → PPi + GMP  (cytosol)
   Genes: peg.111 or peg.2951

17. Adenosine aminohydrolase, EC 3.5.4.4
   H2O + H+ + Adenosine → NH3 + Inosine  (cytosol)
   Genes: peg.3182

18. ATP:AMP phosphotransferase, EC 2.7.4.3
   ATP + AMP ⇌ 2 ADP  (cytosol)
   Genes: peg.2709

19. ATP:nucleoside-diphosphate phosphatransferase, EC 2.7.4.6
   ATP + GDP ⇌ ADP + GTP  (cytosol)
   Genes: peg.3504

Genes: peg.1323, peg.3532, peg.1903, peg.1777, peg.371, peg.2709, peg.3182, peg.1619, peg.1904, peg.1113, peg.111, peg.2951, peg.3504, peg.767